One subsystem of AGORA2 Streptococcus agalactiae GB00679, a genome-scale metabolic model of Streptococcus agalactiae GB00679, version 2.01: 19 reactions and 24 genes.

1. D-Arabinonate hydro-lyase
   D-Arabinonate ⇌ 2-Dehydro-3-deoxy-D-xylonate + H2O  (cytosol)
   Genes: WP_001270881.1

2. L-arabinitol:NADP oxidoreductase, EC 1.1.1.21
   L-arabinitol + NADP+ ⇌ L-arabinose + H+ + NADPH  (cytosol)
   Genes: SAG0339_RS111290

3. L-arabinose isomerase, EC 5.3.1.4
   L-arabinose ⇌ L-Ribulose  (cytosol)
   Genes: WP_001294268.1 or SAG0339_RS119455 or SAG0339_RS119285

4. 2-deoxy-D-gluconate 3-dehydrogenase
   2-Deoxy-D-gluconate + NAD+ ⇌ 3-Dehydro-2-deoxy-D-gluconate + H+ + NADH  (cytosol)
   Genes: SAG0339_RS111750

5. D-Gluconate:NAD+ 5-oxidoreductase
   D-gluconate + NAD+ ⇌ 5-Dehydro-D-gluconate + H+ + NADH  (cytosol)
   Genes: WP_000139174.1

6. D-Galactono-1,4-lactone hydroxyacylhydrolase
   gamma-D-Galactonolactone + H2O ⇌ D-Galactonate + H+  (cytosol)
   Genes: WP_000240202.1

7. ATP:D-galacturonate 1-phosphotransferase
   ATP + D-Galacturonate ⇌ ADP + D-Galacturonate 1-phosphate  (cytosol)
   Genes: udk

8. glucuronate isomerase (D-glucuronate), EC 5.3.1.12
   D-glucuronate ⇌ D-Fructuronate  (cytosol)
   Genes: SAG0339_RS117485 or WP_000885296.1

9. Mannonate oxidoreductase, EC 1.1.1.57
   D-Mannonate + NAD+ ⇌ D-Fructuronate + H+ + NADH  (cytosol)
   Genes: SAG0339_RS117495

10. glucuronate isomerase (D-galacturonate), EC 5.3.1.12
   D-Galacturonate ⇌ D-Tagaturonate  (cytosol)
   Genes: SAG0339_RS117485 or WP_000885296.1

11. D-mannonate hydrolyase, EC 4.2.1.8
   D-Mannonate → 2-Dehydro-3-deoxy-D-gluconate + H2O  (cytosol)
   Genes: SAG0339_RS117490 or WP_000426045.1

12. 2-dehydro-3-deoxygluconokinase, EC 2.7.1.178, 2.7.1.45
   2-Dehydro-3-deoxy-D-gluconate + ATP → 2-Dehydro-3-deoxy-D-gluconate 6-phosphate + ADP + H+  (cytosol)
   Genes: (SAG0339_RS117465 or SAG0339_RS111740) or SAG0339_RS118150

13. 2-deoxy-D-gluconate 3-dehydrogenase
   2-Dehydro-3-deoxy-D-gluconate + NAD+ ⇌ 2,5-Diketo-3-deoxy-D-gluconate + H+ + NADH  (cytosol)
   Genes: SAG0339_RS111750

14. L-ribulose-5-phosphate 3-epimerase, EC 5.1.3.22, 5.-.-.-
   L-Ribulose 5-phosphate ⇌ L-Xylulose 5-phosphate  (cytosol)
   Genes: 1154930.3.1703_38.peg

15. L-ribulose-phosphate 4-epimerase, EC 5.1.3.4
   L-Ribulose 5-phosphate ⇌ D-xylulose 5-phosphate(2-)  (cytosol)
   Genes: SAG0339_RS111950 or WP_001129979.1

16. Rhamnulose-1-phosphate aldolase (xylulose-1-phosphate), EC 4.1.2.19
   L-Xylulose 1-phosphate → Dihydroxyacetone phosphate + glycolaldehyde  (cytosol)
   Genes: SAG0339_RS112005

17. UDP galactose:undecaprenyl-phosphate galactose phosphotransferase
   Undecaprenyl phosphate + UDP-D-galactose(2-) ⇌ alpha-D-Galactosyl-diphosphoundecaprenol + UMP  (cytosol)
   Genes: SAG0339_RS110660

18. UDP-glucose 4,6-hydro-lyase (UDP-4-dehydro-6-deoxy-D-glucose-forming)
   UDPglucose ⇌ H2O + UDP-4-dehydro-6-deoxy-D-glucose  (cytosol)
   Genes: WP_000426045.1 or SAG0339_RS117490

19. xylose isomerase, EC 5.3.1.5
   aldehydo-D-xylose ⇌ D-xylulose  (cytosol)
   Genes: SAG0339_RS119925 or QOR44_RS02235

Subsystem: Pentose and glucuronate interconversions